Porphyrin metabolism - Mycoplasmoides gallisepticum NY01_2001.047-5-1P
KEGG pathway mgt00860
Organism: Mycoplasmoides gallisepticum NY01_2001.047-5-1P (Prokaryotes > Bacteria > Mycoplasmatota > Mycoplasmoides)
Derived from the reference map by orthology, which does not show that the pathway is active here.
Class: Metabolism > Metabolism of cofactors and vitamins

Reactions
L-Glutamate => L-Glutamyl-tRNA(Glu). tRNA(Glu) + L-Glutamate + ATP <=> L-Glutamyl-tRNA(Glu) + Diphosphate + AMP (R05578, EC 6.1.1.17, 6.1.1.24). Catalysed by glutamyl-tRNA synthetase: gltX (HFMG01NYA_5523).
